Lactobacillus plantarum WCFS1 (zimmmermann-kogadeeva-group/GEMsembler): Threonine and Lysine Metabolism
Organism: Lactiplantibacillus plantarum WCFS1
9 reactions and 11 genes.
The model file names no subsystems; reactions are grouped by the subsystem or pathway that their identifiers have in BiGG, VMH, KEGG or MetaCyc, so a group may be only a fragment of its pathway.

1. L-2-amino-3-oxobutanoate decarboxylation (spontaneous) (AOBUTDs), EC 1.1.1.381
   L-2-amino-3-oxobutanoic acid + H+ => ammonioacetone + CO2  (cytoplasm)

2. diaminopimelate epimerase (DAPE), EC 5.1.1.7
   LL-2,6-Diaminoheptanedioate <=> meso-2,6-Diaminoheptanedioate  (cytoplasm)
   Genes: 220668.9.peg.1847

3. diaminopimelate decarboxylase (DAPDC), EC 4.1.1.20
   meso-2,6-Diaminoheptanedioate + H+ => CO2 + L-lysine  (cytoplasm)
   Genes: 220668.9.854_21.peg

4. homoserine dehydrogenase (NADPH) (HSDy), EC 1.1.1.3
   L-homoserine + NADP+ <=> L-Aspartate 4-semialdehyde + H+ + NADPH  (cytoplasm)
   Genes: 220668.9.2132.peg or 220668.9.475.peg

5. aspartate-semialdehyde dehydrogenase (ASAD), EC 1.2.1.11
   L-Aspartate 4-semialdehyde + NADP+ + phosphate <=> 4-Phospho-L-aspartate + H+ + NADPH  (cytoplasm)
   Genes: 220668.9.1132_2.peg or 220668.9.2160_2.peg

6. dihydrodipicolinate synthase (DHDPS), EC 4.3.3.7
   L-Aspartate 4-semialdehyde + Pyruvate => 2,3-Dihydrodipicolinate + 2 H2O + H+  (cytoplasm)
   Genes: 220668.9.peg.1798 or 220668.9.peg.2248

7. dihydrodipicolinate reductase (NADPH) (DHDPRy), EC 1.3.1.26
   2,3-Dihydrodipicolinate + H+ + NADPH => NADP+ + 2,3,4,5-Tetrahydrodipicolinate  (cytoplasm)
   Genes: 220668.9.peg.1580

8. homoserine kinase (HSK), EC 2.7.1.39
   ATP + L-homoserine => ADP + H+ + O-phosphonato-L-homoserine(2-)  (cytoplasm)
   Genes: 220668.9.476_6.peg

9. Threonine Synthase (THRS), EC 4.2.3.1
   H2O + O-phosphonato-L-homoserine(2-) => phosphate + L-threonine  (cytoplasm)
   Genes: 220668.9.2308.peg

Genes: 220668.9.1132_2.peg, 220668.9.2160_2.peg, 220668.9.854_21.peg, 220668.9.peg.1847, 220668.9.peg.1580, 220668.9.peg.1798, 220668.9.peg.2248, 220668.9.2132.peg, 220668.9.475.peg, 220668.9.476_6.peg, 220668.9.2308.peg